Nicotinate and nicotinamide metabolism - Mycoplasma capricolum subsp. capripneumoniae 87001
KEGG pathway mcai00760
Organism: Mycoplasma capricolum subsp. capripneumoniae 87001 (Prokaryotes > Bacteria > Mycoplasmatota > Mycoplasma)
Genes are placed on KEGG's reference pathway by orthology. The organism may not use every step.
Class: Metabolism > Metabolism of cofactors and vitamins

Reactions
Nicotinate D-ribonucleotide <=> Deamino-NAD+. ATP + Nicotinate D-ribonucleotide <=> Diphosphate + Deamino-NAD+ (R03005, EC 2.7.7.18). Catalysed by nicotinate-nucleotide adenylyltransferase: MCCG_0619.
Deamino-NAD+ => NAD+. ATP + Deamino-NAD+ + Ammonia <=> AMP + Diphosphate + NAD+ (R00189, EC 6.3.1.5). Catalysed by NAD+ synthase: MCCG_0621.
Nicotinate D-ribonucleotide <=> Nicotinate. Nicotinate D-ribonucleotide + Diphosphate + ADP + Orthophosphate <=> Nicotinate + 5-Phospho-alpha-D-ribose 1-diphosphate + ATP + H2O + H+ (R01724, EC 6.3.4.21). Catalysed by nicotinate phosphoribosyltransferase: MCCG_0742.
Nicotinate D-ribonucleoside <=> Nicotinate. Nicotinate D-ribonucleoside + Orthophosphate <=> Nicotinate + alpha-D-Ribose 1-phosphate + H+ (R02295, EC 2.4.2.1). Catalysed by purine-nucleoside phosphorylase: MCCG_0963.
Nicotinamide => Nicotinate. Nicotinamide + H2O <=> Nicotinate + Ammonia (R01268, EC 3.5.1.19). Catalysed by nicotinamidase/pyrazinamidase: MCCG_0975.
Nicotinamide D-ribonucleotide <=> NAD+. ATP + Nicotinamide D-ribonucleotide <=> Diphosphate + NAD+ (R00137, EC 2.7.7.18). Catalysed by nicotinate-nucleotide adenylyltransferase: MCCG_0619.
NAD+ => NADP+. ATP + NAD+ <=> ADP + NADP+ (R00104, EC 2.7.1.23). Catalysed by NAD+ kinase: MCCG_0319.
Nicotinamide-beta-riboside <=> Nicotinamide. Nicotinamide-beta-riboside + Orthophosphate <=> Nicotinamide + alpha-D-Ribose 1-phosphate (R02294, EC 2.4.2.1). Catalysed by purine-nucleoside phosphorylase: MCCG_0963.
